AGORA2 Blautia nov ERR1204065: Starch and sucrose metabolism
Organism: Blautia nov ERR1204065
18 reactions and 18 genes.

1. 1,4-beta-D-Glucan glucohydrolase (BGLA), EC 3.2.1.21
   cellobiose + H2O → 2 D-glucose  (cytosol)
   Genes: ERR1204065.contigs.RAST.CDS.2103 or ERR1204065.contigs.RAST.CDS.708 or ERR1204065.contigs.RAST.CDS.2492 or ERR1204065.contigs.RAST.CDS.2102 or ERR1204065.contigs.RAST.CDS.1080 or ERR1204065.contigs.RAST.CDS.349 or ERR1204065.contigs.RAST.CDS.867
   MetaNetX MNXR6106

2. beta-glucosidase (methyl-alpha-D-glucoside) (MADGBG), EC 3.2.1.21
   H2O + alpha-Methyl-D-glucoside ⇌ D-glucose + methanol  (cytosol)
   Genes: ERR1204065.contigs.RAST.CDS.2102 or ERR1204065.contigs.RAST.CDS.1080 or ERR1204065.contigs.RAST.CDS.867 or ERR1204065.contigs.RAST.CDS.349 or ERR1204065.contigs.RAST.CDS.708 or ERR1204065.contigs.RAST.CDS.2492 or ERR1204065.contigs.RAST.CDS.2103
   MetaNetX MNXR94312

3. beta-glucosidase (MBDGBG), EC 3.2.1.21
   H2O + beta-Methylglucoside ⇌ D-glucose + methanol  (cytosol)
   Genes: ERR1204065.contigs.RAST.CDS.708 or ERR1204065.contigs.RAST.CDS.2492 or ERR1204065.contigs.RAST.CDS.2103 or ERR1204065.contigs.RAST.CDS.349 or ERR1204065.contigs.RAST.CDS.2102 or ERR1204065.contigs.RAST.CDS.1080 or ERR1204065.contigs.RAST.CDS.867
   MetaNetX MNXR94313

4. Maltodextrin glucosidase (dextrin) (DEXTRINASE), EC 3.2.1.20
   Dextrin + 5 H2O → 6 D-glucose  (cytosol)
   Genes: ERR1204065.contigs.RAST.CDS.2813 or ERR1204065.contigs.RAST.CDS.1554
   MetaNetX MNXR94314

5. beta-fructofuranosidase (FFSD), EC 3.2.1.26
   H2O + Sucrose 6-phosphate → D-Fructose + D-Glucose 6-phosphate  (cytosol)
   Genes: ERR1204065.contigs.RAST.CDS.441
   MetaNetX MNXR82862

6. glycogen synthase (ADPGlc) (GLCS1), EC 2.4.1.21
   ADP alpha-D-glucoside(2-) → ADP + Glycogen + H+  (cytosol)
   Genes: ERR1204065.contigs.RAST.CDS.3255
   MetaNetX MNXR80378

7. glycogen phosphorylase (GLCP)
   Glycogen + phosphate → D-Glucose 1-phosphate  (cytosol)
   Genes: ERR1204065.contigs.RAST.CDS.2040 or ERR1204065.contigs.RAST.CDS.2565
   MetaNetX MNXR93939

8. Isomaltose 6-alpha-D-glucanohydrolase (ISOMALT), EC 3.2.1.10
   H2O + Isomaltose, Brachiose → 2 D-glucose  (cytosol)
   Genes: ERR1204065.contigs.RAST.CDS.2813 or ERR1204065.contigs.RAST.CDS.1554
   MetaNetX MNXR93734

9. Amylomaltase (maltotriose) (AMALT1), EC 2.4.1.25
   Maltose + maltotriose → D-glucose + Maltotetraose  (cytosol)
   Genes: ERR1204065.contigs.RAST.CDS.803 or ERR1204065.contigs.RAST.CDS.498
   MetaNetX MNXR94163

10. Amylomaltase (maltotetraose) (AMALT2), EC 2.4.1.25
   Maltose + Maltotetraose → D-glucose + maltopentaose  (cytosol)
   Genes: ERR1204065.contigs.RAST.CDS.498 or ERR1204065.contigs.RAST.CDS.803
   MetaNetX MNXR94164

11. Amylomaltase (maltopentaose) (AMALT3), EC 2.4.1.25
   Maltose + maltopentaose → D-glucose + Maltohexaose  (cytosol)
   Genes: ERR1204065.contigs.RAST.CDS.803 or ERR1204065.contigs.RAST.CDS.498
   MetaNetX MNXR94165

12. Amylomaltase (maltohexaose) (AMALT4), EC 2.4.1.25
   Maltose + Maltohexaose → D-glucose + maltoheptaose  (cytosol)
   Genes: ERR1204065.contigs.RAST.CDS.803 or ERR1204065.contigs.RAST.CDS.498
   MetaNetX MNXR94166

13. Maltodextrin glucosidase (maltoheptaose) (MLTG5), EC 3.2.1.1
   H2O + maltoheptaose → D-glucose + Maltohexaose  (cytosol)
   Genes: ERR1204065.contigs.RAST.CDS.1554 or ERR1204065.contigs.RAST.CDS.2813
   MetaNetX MNXR94230

14. Maltodextrin glucosidase (maltohexaose) (MLTG4), EC 3.2.1.1
   H2O + Maltohexaose → D-glucose + maltopentaose  (cytosol)
   Genes: ERR1204065.contigs.RAST.CDS.2813 or ERR1204065.contigs.RAST.CDS.1554
   MetaNetX MNXR94229

15. Maltodextrin glucosidase (maltopentaose) (MLTG3), EC 3.2.1.1
   H2O + maltopentaose → D-glucose + Maltotetraose  (cytosol)
   Genes: ERR1204065.contigs.RAST.CDS.2813 or ERR1204065.contigs.RAST.CDS.1554
   MetaNetX MNXR93798

16. Maltodextrin glucosidase (maltotetraose) (MLTG2), EC 3.2.1.1
   H2O + Maltotetraose → D-glucose + maltotriose  (cytosol)
   Genes: ERR1204065.contigs.RAST.CDS.2813 or ERR1204065.contigs.RAST.CDS.1554
   MetaNetX MNXR94228

17. Maltodextrin Glucosidase (Maltotriose) (MLTG1), EC 3.2.1.20
   H2O + maltotriose → D-glucose + Maltose  (cytosol)
   Genes: ERR1204065.contigs.RAST.CDS.2813 or ERR1204065.contigs.RAST.CDS.1554
   MetaNetX MNXR101619

18. Alpha-Glucosidase (MALT), EC 3.2.1.20
   H2O + Maltose → 2 D-glucose  (cytosol)
   Genes: (ERR1204065.contigs.RAST.CDS.1554 or ERR1204065.contigs.RAST.CDS.2813) or ERR1204065.contigs.RAST.CDS.2814 or (ERR1204065.contigs.RAST.CDS.624 or ERR1204065.contigs.RAST.CDS.1378)
   KEGG R00028; MetaNetX MNXR101350

Genes: ERR1204065.contigs.RAST.CDS.803, ERR1204065.contigs.RAST.CDS.498, ERR1204065.contigs.RAST.CDS.2103, ERR1204065.contigs.RAST.CDS.708, ERR1204065.contigs.RAST.CDS.2492, ERR1204065.contigs.RAST.CDS.2102, ERR1204065.contigs.RAST.CDS.1080, ERR1204065.contigs.RAST.CDS.349, ERR1204065.contigs.RAST.CDS.867, ERR1204065.contigs.RAST.CDS.2813, ERR1204065.contigs.RAST.CDS.1554, ERR1204065.contigs.RAST.CDS.441, ERR1204065.contigs.RAST.CDS.2040, ERR1204065.contigs.RAST.CDS.2565, ERR1204065.contigs.RAST.CDS.3255, ERR1204065.contigs.RAST.CDS.2814, ERR1204065.contigs.RAST.CDS.624, ERR1204065.contigs.RAST.CDS.1378